Pathway: Arginine biosynthesis - Chitinophaga sp. XS-30
KEGG pathway chit00220
Organism: Chitinophaga sp. XS-30 (Prokaryotes > Bacteria > Bacteroidota > Chitinophaga)
Projected from a reference pathway through KEGG orthologs, so not all of it need apply to this organism.
Class: Metabolism > Amino acid metabolism

Arginine biosynthesis, glutamate => acetylcitrulline => arginine (module M00845, partly present)
1) L-Glutamate => N-Acetyl-L-glutamate. Reaction R00259. No gene is listed for this step.
2) N-Acetyl-L-glutamate => N-Acetyl-L-glutamate 5-phosphate. ATP + N-Acetyl-L-glutamate <=> ADP + N-Acetyl-L-glutamate 5-phosphate (R02649, EC 2.7.2.8). Catalysed by acetylglutamate kinase: argB (FW415_09235).
3) N-Acetyl-L-glutamate 5-phosphate => N-Acetyl-L-glutamate 5-semialdehyde. N-Acetyl-L-glutamate 5-semialdehyde + Orthophosphate + NADP+ <=> N-Acetyl-L-glutamate 5-phosphate + NADPH + H+ (R03443, EC 1.2.1.38). Catalysed by N-acetyl-gamma-glutamyl-phosphate reductase: FW415_09220.
4) N-Acetyl-L-glutamate 5-semialdehyde => N-Acetylornithine. N-Acetylornithine + 2-Oxoglutarate <=> N-Acetyl-L-glutamate 5-semialdehyde + L-Glutamate (R02283, EC 2.6.1.11). Catalysed by acetylornithine/N-succinyldiaminopimelate aminotransferase: FW415_09225.
5) N-Acetylornithine + Carbamoyl phosphate => N-Acetyl-L-citrulline. Reaction R07245. No gene is listed for this step.
6) N-Acetyl-L-citrulline => L-Citrulline. N-Acetyl-L-citrulline + H2O <=> Acetate + L-Citrulline (R09107, EC 3.5.1.16). Catalysed by acetylornithine deacetylase: FW415_09240.
7) L-Citrulline + L-Aspartate => N-(L-Arginino)succinate. ATP + L-Citrulline + L-Aspartate <=> AMP + Diphosphate + N-(L-Arginino)succinate (R01954, EC 6.3.4.5). Catalysed by argininosuccinate synthase: argG (FW415_09215).
8) N-(L-Arginino)succinate => L-Arginine + Fumarate. N-(L-Arginino)succinate <=> Fumarate + L-Arginine (R01086, EC 4.3.2.1). Catalysed by argininosuccinate lyase: argH (FW415_09250).

Ornithine-ammonia cycle (module M00978, partly present)
1) Ammonia => L-Glutamine. ATP + L-Glutamate + Ammonia <=> ADP + Orthophosphate + L-Glutamine (R00253, EC 6.3.1.2). Catalysed by glutamine synthetase: FW415_22400.
2) L-Glutamine => Carbamoyl phosphate. 2 ATP + L-Glutamine + HCO3- + H2O <=> 2 ADP + Orthophosphate + L-Glutamate + Carbamoyl phosphate (R00575, EC 6.3.5.5). Catalysed by carbamoyl-phosphate synthase large subunit: carB (FW415_05085); carbamoyl-phosphate synthase small subunit: carA (FW415_22505).
3) Carbamoyl phosphate => L-Citrulline. Reaction R01398. No gene is listed for this step.
4) L-Citrulline => N-(L-Arginino)succinate. Reaction R01954 (argG), as in step 7 of module M00845.
5) N-(L-Arginino)succinate => L-Arginine. Reaction R01086 (argH), as in step 8 of module M00845.
6) L-Arginine => CO2 + Ammonia. Reaction R13308. No gene is listed for this step.

Further reactions
  N-Acetylornithine => L-Ornithine. N-Acetylornithine + H2O <=> Acetate + L-Ornithine (R00669, EC 3.5.1.16). Catalysed by acetylornithine deacetylase: FW415_09240.
  L-Arginine => L-Ornithine + Urea. L-Arginine + H2O <=> L-Ornithine + Urea (R00551, EC 3.5.3.1). Catalysed by arginase: FW415_12605.
  L-Glutamate <=> Ammonia. L-Glutamate + NAD+ + H2O <=> 2-Oxoglutarate + Ammonia + NADH + H+ (R00243, EC 1.4.1.3). Catalysed by glutamate dehydrogenase (NAD(P)+): FW415_23290.
  L-Glutamate <=> Ammonia. L-Glutamate + NADP+ + H2O <=> 2-Oxoglutarate + Ammonia + NADPH + H+ (R00248, EC 1.4.1.3). Catalysed by glutamate dehydrogenase (NAD(P)+): FW415_23290.
  L-Glutamine => Ammonia. L-Glutamine + H2O <=> L-Glutamate + Ammonia (R00256, EC 3.5.1.2, 6.3.5.5). Catalysed by carbamoyl-phosphate synthase large subunit: carB; carbamoyl-phosphate synthase small subunit: carA; phosphoribosylformylglycinamidine synthase subunit PurQ / glutaminase: purQ (FW415_01745).
  2-Oxoglutarate => L-Glutamate. L-Aspartate + 2-Oxoglutarate <=> Oxaloacetate + L-Glutamate (R00355, EC 2.6.1.1). Catalysed by aspartate aminotransferase: FW415_03920, FW415_12800, FW415_22500.
